# Glycine, serine and threonine metabolism - Francisella tularensis subsp. holarctica OSU18
KEGG pathway fth00260
Organism: Francisella tularensis subsp. holarctica OSU18 (Prokaryotes > Bacteria > other Gammaproteobacteria > Francisella)
Genes are placed on KEGG's reference pathway by orthology. The organism may not use every step.
Class: Metabolism > Amino acid metabolism

Glycine cleavage system (module M00621, complete in this genome)
(1) Glycine + Lipoylprotein <=> [Protein]-S8-aminomethyldihydrolipoyllysine + CO2 (R03425, EC 1.4.4.2). Catalysed by glycine cleavage system P protein (glycine dehydrogenase) subunit 1: gcvP1 (FTH_0477); glycine cleavage system P protein (glycine dehydrogenase) subunit 2: gcvP2 (FTH_0478).
(2) [Protein]-S8-aminomethyldihydrolipoyllysine + Tetrahydrofolate <=> Dihydrolipoylprotein + 5,10-Methylenetetrahydrofolate + Ammonia (R04125, EC 2.1.2.10). Catalysed by glycine cleavage system T protein (aminomethyltransferase): gcvT (FTH_0475).
(3) Dihydrolipoylprotein => Lipoylprotein. Dihydrolipoylprotein + NAD+ <=> Lipoylprotein + NADH + H+ (R03815, EC 1.8.1.4). Catalysed by dihydrolipoyl dehydrogenase: lpd (FTH_0312).
(4) From the substrate of step 2: Glycine + Tetrahydrofolate => Ammonia + 5,10-Methylenetetrahydrofolate. Glycine + Tetrahydrofolate + NAD+ <=> 5,10-Methylenetetrahydrofolate + Ammonia + CO2 + NADH + H+ (R01221, EC 1.4.1.27). Catalysed by glycine cleavage system P protein (glycine dehydrogenase) subunit 1: gcvP1; glycine cleavage system P protein (glycine dehydrogenase) subunit 2: gcvP2; dihydrolipoyl dehydrogenase: lpd; glycine cleavage system T protein (aminomethyltransferase): gcvT; glycine cleavage system H protein: gcvH2 (FTH_1372), gcvH1 (FTH_0476).

Serine biosynthesis, glycerate-3P => serine (module M00020, partly present)
(1) 3-Phospho-D-glycerate <=> 3-Phosphonooxypyruvate. 3-Phospho-D-glycerate + NAD+ <=> 3-Phosphonooxypyruvate + NADH + H+ (R01513, EC 1.1.1.95). Catalysed by D-3-phosphoglycerate dehydrogenase / 2-oxoglutarate reductase: serA (FTH_0716).
(2) 3-Phosphonooxypyruvate <=> O-Phospho-L-serine. O-Phospho-L-serine + 2-Oxoglutarate <=> 3-Phosphonooxypyruvate + L-Glutamate (R04173, EC 2.6.1.52). Catalysed by phosphoserine aminotransferase: serC (FTH_0993).
(3) O-Phospho-L-serine => L-Serine. Reaction R00582. No gene is listed for this step.

Further reactions
  O-Phospho-L-homoserine => L-Threonine. O-Phospho-L-homoserine + H2O <=> L-Threonine + Orthophosphate (R01466, EC 4.2.3.1). Catalysed by threonine synthase: thrC (FTH_0495).
  Glycine <=> L-Serine. 5,10-Methylenetetrahydrofolate + Glycine + H2O <=> Tetrahydrofolate + L-Serine (R00945, EC 2.1.2.1). Catalysed by glycine hydroxymethyltransferase: glyA (FTH_0705).
  L-Serine => Pyruvate. L-Serine <=> Pyruvate + Ammonia (R00220, EC 4.3.1.17). Catalysed by L-serine dehydratase: sdaA_tdcB (FTH_1299).
  Glycine <=> L-2-Amino-3-oxobutanoic acid. Acetyl-CoA + Glycine <=> CoA + L-2-Amino-3-oxobutanoic acid (R00371, EC 2.3.1.29). Catalysed by glycine C-acetyltransferase: kbl (FTH_1472).
  L-Threonine => L-2-Amino-3-oxobutanoic acid. L-Threonine + NAD+ <=> L-2-Amino-3-oxobutanoic acid + NADH + H+ (R01465, EC 1.1.1.103). Catalysed by threonine 3-dehydrogenase: tdh (FTH_1473).
  L-Serine => Phosphatidylserine. CDP-diacylglycerol + L-Serine <=> CMP + Phosphatidylserine (R01800, EC 2.7.8.8). Catalysed by CDP-diacylglycerol---serine O-phosphatidyltransferase: FTH_0327.
  L-Serine => L-Tryptophan. L-Serine + Indoleglycerol phosphate <=> L-Tryptophan + D-Glyceraldehyde 3-phosphate + H2O (R02722, EC 4.2.1.20). Catalysed by tryptophan synthase alpha chain: trpA (FTH_0092); tryptophan synthase beta chain: trpB (FTH_0093).
  2-Phospho-D-glycerate <=> 3-Phospho-D-glycerate (R01518, EC 5.4.2.12). Catalysed by 2,3-bisphosphoglycerate-independent phosphoglycerate mutase: gpmI (FTH_1444).

Modules complete in this genome
  Glycine cleavage system (M00621)
